Ubiquinone and other terpenoid-quinone biosynthesis in Chlamydia trachomatis L2b/CV204
Subsystem of Path2Models BMID000000142312, a genome-scale metabolic model of Chlamydia trachomatis L2b/CV204. It holds 12 reactions and 4 genes.
The model assigns no subsystems; reactions are grouped by the KEGG pathway of their KEGG reaction, so a group may be only a fragment of its pathway. Arrows are two-way because the pipeline did not curate directions.

- H(+) + 4-Hydroxy-3-polyprenylbenzoate <=> CO(2) + 2-Polyprenylphenol in the intracellular. 4-hydroxy-3-polyprenylbenzoate carboxy-lyase (EC 4.1.1.-), encoded by L2BCV204_00223.
- H(+) + 4-hydroxy-3-octaprenylbenzoate <=> CO(2) + 2-octaprenylphenol in the intracellular. 3-octaprenyl-4-hydroxybenzoate carboxy-lyase (EC 4.1.1.-), encoded by L2BCV204_00223 or MetaCyc_GJU4_231_MONOMER.
- 3-(all-trans-octaprenyl)benzene-1,2-diol + H2O + NADP(+) <=> H(+) + 2-octaprenylphenol + dioxygen + NADPH in the intracellular. R04987 (EC 1.14.13.-), no gene assigned.
- H(+) + Phylloquinone + S-adenosyl-L-homocysteine <=> S-adenosyl-L-methionine + demethylphylloquinone in the intracellular. R06859 (EC 2.1.1.163), encoded by L2BCV204_00446.
- H(+) + S-adenosyl-L-homocysteine + Menaquinone <=> S-adenosyl-L-methionine + 2-Demethylmenaquinone in the intracellular. S-adenosyl-L-methione:demethylmenaquinone methyltransferase (EC 2.1.1.163), encoded by L2BCV204_00446.
- S-adenosyl-L-homocysteine + 2-Polyprenyl-3-methyl-6-methoxy-1,4-benzoquinone <=> S-adenosyl-L-methionine + 2-Polyprenyl-6-methoxy-1,4-benzoquinone in the intracellular. R08774 (EC 2.1.1.201), encoded by L2BCV204_00446.
- H(+) + S-adenosyl-L-homocysteine + 2-Octaprenyl-3-methyl-6-methoxy-1,4-benzoquinone <=> S-adenosyl-L-methionine + 6-methoxy-2-octaprenyl-1,4-benzoquinone in the intracellular. methyltransferase (EC 2.1.1.163, 2.1.1.201), encoded by L2BCV204_00446.
- H(+) + 2-methoxy-6-(all-trans-octaprenyl)phenol + S-adenosyl-L-homocysteine <=> S-adenosyl-L-methionine + 3-(all-trans-octaprenyl)benzene-1,2-diol in the intracellular. S-adenosyl-L-methionine:3-(all-trans-octaprenyl)benzene-1,2-diol 2-O-methyltransferase (EC 2.1.1.222, 2.1.1.64), no gene assigned.
- H(+) + diphosphate(3-) + 4-Hydroxy-3-polyprenylbenzoate <=> 4-hydroxybenzoate + all-trans-Polyprenyl diphosphate in the intracellular. Polyisopentenylpyrolinate:4-hydroxybenzoate nonaprenyltransferase (EC 2.5.1.-, 2.5.1.39), encoded by L2BCV204_00222.
- 4-hydroxybenzoate + all-trans-Octaprenyl diphosphate <=> diphosphate(3-) + 4-hydroxy-3-octaprenylbenzoate in the intracellular. all-trans-octaprenyl-diphosphate:4-hydroxybenzoate 3-octaprenyltransferase (EC 2.5.1.-, 2.5.1.39), encoded by L2BCV204_00222.
- all-trans-Hexaprenyl diphosphate + 4-hydroxybenzoate <=> diphosphate(3-) + 3-hexaprenyl-4-hydroxybenzoate in the intracellular. R05616 (EC 2.5.1.-, 2.5.1.39), no gene assigned.
- H(+) + diphosphate(3-) + nonaprenyl-4-hydroxybenzoate <=> 4-hydroxybenzoate + Solanesyl diphosphate in the intracellular. solanesyl-diphosphate:4-hydroxybenzoate nonaprenyltransferase (EC 2.5.1.39), no gene assigned.